Glutathione metabolism in Stanieria cyanosphaera PCC 7437
Subsystem of KBase model GCF_000317575.1, a genome-scale metabolic model of Stanieria cyanosphaera PCC 7437. It holds 4 reactions and 8 genes.
The model file names no subsystems; reactions are grouped by the subsystem or pathway that their identifiers have in BiGG, VMH, KEGG or MetaCyc, so a group may be only a fragment of its pathway.

- ATP + Glycine + gamma-Glutamylcysteine => ADP + Phosphate + GSH + H+ in the cytosol. gamma-L-Glutamyl-L-cysteine:glycine ligase (ADP-forming) (EC 6.3.2.3), encoded by STA7437_RS18685.
- H2O + GSH <=> L-Glutamate + Cys-Gly in the cytosol. glutathione gamma-glutamylaminopeptidase (EC 2.3.2.2, 3.4.19.13), encoded by STA7437_RS17580 and STA7437_RS00965.
- H2O + Cys-Gly <=> Glycine + L-Cysteine in the cytosol. L-cysteinylglycine dipeptidase (EC 3.4.11.1, 3.4.11.2, 3.4.11.23), encoded by (STA7437_RS16985 and STA7437_RS04440) or STA7437_RS02455 or STA7437_RS19300 or STA7437_RS19300.
- NADP + 2 GSH <=> NADPH + H+ + Oxidized glutathione in the cytosol. glutathione:NADP+ oxidoreductase (EC 1.6.4.2, 1.8.1.7), encoded by STA7437_RS09990.